Folate biosynthesis in an organism or community that the file does not name
Subsystem of SRR9220747.asm1 (Gibbons-Lab/2021_microbiome_course_data), a genome-scale metabolic model of an organism or community that the file does not name. It holds 5 reactions and 3 genes.
The model file names no subsystems; reactions are grouped by the subsystem or pathway that their identifiers have in BiGG, VMH, KEGG or MetaCyc, so a group may be only a fragment of its pathway.

1. Dihydrofolate:NAD+ oxidoreductase, EC 1.5.1.3
   Folate + H+ + NADH → 7,8-Dihydrofolate + NAD+  (cytosol)
   Genes: k141_23_457

2. Dihydroneopterin aldolase
   Dihydroneopterin → 2 Amino 4 hydroxy 6 hydroxymethyl 7 8 dihydropteridine + Glycolaldehyde  (cytosol)
   Genes: k141_4_59

3. Dihydropteroate synthase
   2 Amino 4 hydroxy 6 hydroxymethyl 7 8 dihydropteridine + 4-Aminobenzoate → Dihydropteroate + H2O  (cytosol)
   Genes: k141_4_60

4. 5,6,7,8-Tetrahydrofolate:NAD+ oxidoreductase, EC 1.5.1.3
   Folate + 2 H+ + 2 NADH → 2 NAD+ + 5,6,7,8-Tetrahydrofolate  (cytosol)
   Genes: k141_23_457

5. 5,6,7,8-Tetrahydrofolate:NADP+ oxidoreductase, EC 1.5.1.3
   Folate + 2 H+ + 2 NADPH → 2 NADP+ + 5,6,7,8-Tetrahydrofolate  (cytosol)
   Genes: k141_23_457

Genes: k141_23_457, k141_4_59, k141_4_60